One subsystem of Path2Models BMID000000141433, a genome-scale metabolic model of Streptococcus suis (strain BM407): 25 reactions and 41 genes.
The model assigns no subsystems; reactions are grouped by the KEGG pathway of their KEGG reaction, so a group may be only a fragment of its pathway. Arrows are two-way because the pipeline did not curate directions.

reaction | equation | compartment | EC | gene rule | PMID
D-fructose-1,6-bisphosphate D-glyceraldehyde-3-phosphate-lyase (glycerone-phosphate-forming) | D-fructofuranose 1,6-bisphosphate(4-) ⇌ D-glyceraldehyde 3-phosphate + glycerone phosphate | intracellular | 4.1.2.13 | SSUBM407_RS01640 [SSUBM407_0302] or MetaCyc_GJD0_340_MONOMER | -
2-dehydro-3-deoxy-D-gluconate-6-phosphate D-glyceraldehyde-3-phosphate-lyase | pyruvate + D-glyceraldehyde 3-phosphate ⇌ 2-dehydro-3-deoxy-6-phosphonato-D-gluconate(3-) | intracellular | 4.1.2.-, 4.1.2.14 | SSUBM407_RS03895 [SSUBM407_0728] or SSUBM407_RS04165 [SSUBM407_0782] or MetaCyc_GJD0_793_MONOMER | -
ATP:2-dehydro-3-deoxy-D-gluconate 6-phosphotransferase | H(+) + 2-dehydro-3-deoxy-6-phosphonato-D-gluconate(3-) + ADP ⇌ ATP + 2-dehydro-3-deoxy-D-gluconate | intracellular | 2.7.1.45 | SSUBM407_RS03890 [SSUBM407_0727] or SSUBM407_RS04150 [SSUBM407_0779] or MetaCyc_GJD0_842_MONOMER | -
6-Phospho-D-gluconate hydro-lyase(2-dehydro-3-deoxy-6-phospho-D-gluconate-forming) | H2O + 2-dehydro-3-deoxy-6-phosphonato-D-gluconate(3-) ⇌ 6-phosphonatooxy-D-gluconate | intracellular | 4.2.1.12 | MetaCyc_GJD0_1838_MONOMER | -
6-phospho-D-gluconate:NADP+ 2-oxidoreductase (decarboxylating) | CO(2) + D-ribulose 5-phosphate(2-) + NADPH ⇌ 6-phosphonatooxy-D-gluconate + NADP(+) | intracellular | 1.1.1.-, 1.1.1.44 | gndA [SSUBM407_1615] or MetaCyc_GJD0_1694_MONOMER | -
6-Phospho-D-glucono-1,5-lactone lactonohydrolase | H2O + 6-O-phosphono-D-glucono-1,5-lactone ⇌ H(+) + 6-phosphonatooxy-D-gluconate | intracellular | 3.1.1.31 | SSUBM407_RS07260 [SSUBM407_1392] or MetaCyc_GJD0_824_MONOMER | -
ATP:D-Gluconate 6-phosphotransferase | H(+) + 6-phosphonatooxy-D-gluconate + ADP ⇌ ATP + D-gluconate | intracellular | 2.7.1.12 | MetaCyc_GJD0_1230_MONOMER | -
D-Glucono-1,5-lactone lactonohydrolase | H2O + D-glucono-1,5-lactone ⇌ H(+) + D-gluconate | intracellular | 3.1.1.17 | - | -
D-glucose-6-phosphate:NADP+ 1-oxidoreductase | H(+) + 6-O-phosphono-D-glucono-1,5-lactone + NADPH ⇌ NADP(+) + beta-D-glucose 6-phosphate(2-) | intracellular | 1.1.1.49 | zwf [SSUBM407_0761] or MetaCyc_GJD0_824_MONOMER | -
alpha-D-Glucose 6-phosphate ketol-isomerase | alpha-D-glucose 6-phosphate(2-) ⇌ beta-D-glucose 6-phosphate(2-) | intracellular | 5.1.3.15, 5.3.1.9 | SSUBM407_RS09810 [SSUBM407_1906] | -
2-deoxy-D-ribose-5-phosphate acetaldehyde-lyase (D-glyceraldehyde-3-phosphate-forming) | D-glyceraldehyde 3-phosphate + acetaldehyde ⇌ 2-deoxy-D-ribofuranose 5-phosphate(2-) | intracellular | 4.1.2.4 | deoC [SSUBM407_0847] or MetaCyc_GJD0_909_MONOMER | -
2-deoxy-D-ribose 1-phosphate 1,5-phosphomutase | 2-deoxy-alpha-D-ribose 1-phosphate(2-) ⇌ 2-deoxy-D-ribofuranose 5-phosphate(2-) | intracellular | 5.4.2.7 | SSUBM407_RS07040 [SSUBM407_1346] or MetaCyc_GJD0_1423_MONOMER | -
Sedoheptulose-7-phosphate:D-glyceraldehyde-3-phosphate glycolaldehyde transferase | sedoheptulose 7-phosphate(2-) + D-glyceraldehyde 3-phosphate ⇌ D-xylulose 5-phosphate(2-) + D-ribose 5-phosphate | intracellular | 2.2.1.1 | SSUBM407_RS01015 [SSUBM407_0175] or SSUBM407_RS01020 [SSUBM407_0176] or tkt [SSUBM407_1909] or MetaCyc_GJD0_211_MONOMER or MetaCyc_GJD0_212_MONOMER or MetaCyc_GJD0_1992_MONOMER | -
ATP:D-ribose-5-phosphate diphosphotransferase | H(+) + AMP + 5-phosphoribosyl diphosphate ⇌ ATP + D-ribose 5-phosphate | intracellular | 2.7.6.1 | SSUBM407_RS00195 [SSUBM407_0020] or SSUBM407_RS04580 [SSUBM407_0863] or MetaCyc_GJD0_40_MONOMER or MetaCyc_GJD0_925_MONOMER | -
D-Ribose 1,5-phosphomutase | alpha-D-ribose 1-phosphate(2-) ⇌ D-ribose 5-phosphate | intracellular | 5.4.2.2, 5.4.2.7 | SSUBM407_RS07040 [SSUBM407_1346] or SSUBM407_RS06250 [SSUBM407_1186] or MetaCyc_GJD0_1423_MONOMER | -
D-ribose-5-phosphate aldose-ketose-isomerase | D-ribulose 5-phosphate(2-) ⇌ D-ribose 5-phosphate | intracellular | 5.3.1.20, 5.3.1.6 | rpiA [SSUBM407_1347] or MetaCyc_GJD0_1424_MONOMER | -
D-Ribulose-5-phosphate 3-epimerase | D-xylulose 5-phosphate(2-) ⇌ D-ribulose 5-phosphate(2-) | intracellular | 5.1.3.1 | rpe [SSUBM407_1855] or MetaCyc_GJD0_1936_MONOMER | -
D-Fructose 6-phosphate:D-glyceraldehyde-3-phosphate glycolaldehyde transferase | D-xylulose 5-phosphate(2-) + D-erythrose 4-phosphate(2-) ⇌ D-glyceraldehyde 3-phosphate + beta-D-fructofuranose 6-phosphate(2-) | intracellular | 2.2.1.1 | SSUBM407_RS01015 [SSUBM407_0175] or SSUBM407_RS01020 [SSUBM407_0176] or tkt [SSUBM407_1909] or MetaCyc_GJD0_211_MONOMER or MetaCyc_GJD0_212_MONOMER or MetaCyc_GJD0_1992_MONOMER | -
sedoheptulose-7-phosphate:D-glyceraldehyde-3-phosphate glyceronetransferase | D-erythrose 4-phosphate(2-) + beta-D-fructofuranose 6-phosphate(2-) ⇌ sedoheptulose 7-phosphate(2-) + D-glyceraldehyde 3-phosphate | intracellular | 2.2.1.2 | SSUBM407_RS06135 [SSUBM407_1163] or MetaCyc_GJD0_1237_MONOMER | -
D-Xylulose 5-phosphate D-glyceraldehyde-3-phosphate-lyase (adding phosphate; acetyl-phosphate-forming) | H2O + acetyl phosphate(2-) + D-glyceraldehyde 3-phosphate ⇌ D-xylulose 5-phosphate(2-) + phosphate | intracellular | 4.1.2.22, 4.1.2.9 | - | -
ATP:D-fructose-6-phosphate 1-phosphotransferase | H(+) + D-fructofuranose 1,6-bisphosphate(4-) + ADP ⇌ ATP + beta-D-fructofuranose 6-phosphate(2-) | intracellular | 2.7.1.11 | pfkA [SSUBM407_1320] or MetaCyc_GJD0_1395_MONOMER | -
alpha-D-Glucose 6-phosphate ketol-isomerase | beta-D-fructofuranose 6-phosphate(2-) ⇌ alpha-D-glucose 6-phosphate(2-) | intracellular | 5.3.1.9 | SSUBM407_RS09810 [SSUBM407_1906] or MetaCyc_GJD0_1988_MONOMER | -
D-Fructose-1,6-bisphosphate 1-phosphohydrolase | H2O + D-fructofuranose 1,6-bisphosphate(4-) ⇌ beta-D-fructofuranose 6-phosphate(2-) + phosphate | intracellular | 3.1.3.11 | pfkA [SSUBM407_1320] | -
ADP:D-fructose-6-phosphate 1-phosphotransferase | H(+) + AMP + D-fructofuranose 1,6-bisphosphate(4-) ⇌ ADP + beta-D-fructofuranose 6-phosphate(2-) | intracellular | 2.7.1.146 | pfkA [SSUBM407_1320] | -
ATP:(R)-glycerate 2-phosphotransferase | H(+) + 2-phospho-D-glycerate + ADP ⇌ D-glycerate + ATP | intracellular | 2.7.1.165, 2.7.1.31 | MetaCyc_GJD0_1476_MONOMER | -

Subsystem: Pentose phosphate pathway